One subsystem of Staphylococcus aureus RF122 SEED model (ModelSEED/ProjectNotebooks), a genome-scale metabolic model of Staphylococcus aureus RF122: 6 reactions and 6 genes.

- PPi + Biotinyl-5-AMP => ATP + H+ + BIOT in the cytosol. Biotin:CoA ligase (AMP-forming) (EC 6.2.1.11), encoded by peg.1067.
- ATP + CoA + H+ + Pimelate => PPi + AMP + Pimeloyl-CoA in the cytosol. 6-Carboxyhyxanoate:CoA ligase (AMP-forming) (EC 6.2.1.14), encoded by peg.2241.
- L-Alanine + H+ + Pimeloyl-CoA => CoA + CO2 + 8-Amino-7-oxononanoate in the cytosol. 6-Carboxyhexanoyl-CoA:L-alanine C-carboxyhexanoyltransferase (EC 2.3.1.47), encoded by peg.2242.
- S-Adenosyl-L-methionine + 8-Amino-7-oxononanoate <=> 7-8-Diaminononanoate + S-Adenosyl-4-methylthio-2-oxobutanoate in the cytosol. S-Adenosyl-L-methionine:8-amino-7-oxononanoate aminotransferase (EC 2.6.1.62), encoded by peg.2244.
- ATP + CO2 + 7-8-Diaminononanoate => ADP + Phosphate + 3 H+ + Dethiobiotin in the cytosol. 7,8-Diaminononanoate:carbon-dioxide cyclo-ligase (EC 6.3.3.3), encoded by peg.2245.
- 2 S-Adenosyl-L-methionine + S + Dethiobiotin => 2 L-Methionine + BIOT + 2 5'-Deoxyadenosine in the cytosol. Dethiobiotin:sulfur sulfurtransferase (EC 2.8.1.6), encoded by peg.2243.

Subsystem: Biotin biosynthesis